AGORA2 Bacillus amyloliquefaciens LL3: Galactose metabolism
Organism: Bacillus amyloliquefaciens LL3
6 reactions and 7 genes.

1. 6-phospho-beta-galactosidase, EC 3.2.1.85
   H2O + Lactose 6-phosphate ⇌ 6-Phospho-D-galactose + beta D-glucose  (cytosol)
   Genes: LL3_RS06300

2. Galactokinase, EC 2.7.1.6
   ATP + D-Galactose → ADP + D-galactopyranose 1-phosphate + H+  (cytosol)
   Genes: LL3_RS18930

3. Galactose-1-Phosphate Uridylyltransferase, EC 2.7.7.10, 2.7.7.64
   D-galactopyranose 1-phosphate + H+ + UTP ⇌ Diphosphate + UDP-D-galactose(2-)  (cytosol)
   Genes: LL3_RS18925 or LL3_RS20505

4. UDPglucose 4-Epimerase, EC 5.1.3.2
   UDPglucose ⇌ UDP-D-galactose(2-)  (cytosol)
   Genes: LL3_RS19245

5. UDPglucose-Hexose-1-Phosphate Uridylyltransferase, EC 2.7.7.12
   D-galactopyranose 1-phosphate + UDPglucose ⇌ D-Glucose 1-phosphate + UDP-D-galactose(2-)  (cytosol)

6. UTP-Glucose-1-Phosphate Uridylyltransferase, EC 2.7.7.9
   D-Glucose 1-phosphate + H+ + UTP ⇌ Diphosphate + UDPglucose  (cytosol)
   Genes: LL3_RS09560 or LL3_RS17695

Genes: LL3_RS06300, LL3_RS18930, LL3_RS18925, LL3_RS20505, LL3_RS09560, LL3_RS17695, LL3_RS19245